Lactobacillus parabuchneri strain FAM23167 (Tjmoutinho/Lactobacillus): Cysteine and methionine metabolism
Organism: Lentilactobacillus parabuchneri
15 reactions and 13 genes.
The model file names no subsystems; reactions are grouped by the subsystem or pathway that their identifiers have in BiGG, VMH, KEGG or MetaCyc, so a group may be only a fragment of its pathway.

1. Methylthioadenosine methylthioribohydrolase (rxn01021_c), EC 3.2.2.16, 3.2.2.9
   H2O + 5-Methylthioadenosine <-> Adenine + 5-Methylthio-D-ribose  (cytosol)
   Genes: 152331_._27_._peg_._205 and 152331_._27_._peg_._205

2. S-Adenosyl-L-homocysteine homocysteinylribohydrolase (rxn00143_c), EC 3.2.2.9
   H2O + S-Adenosyl-homocysteine <-> Adenine + S-Ribosylhomocysteine  (cytosol)
   Genes: 152331_._27_._peg_._205 and 152331_._27_._peg_._205

3. Acetyl-CoA:L-homoserine O-acetyltransferase (rxn01303_c), EC 2.3.1.31
   Acetyl-CoA + L-Homoserine -> CoA + O-Acetyl-L-homoserine  (cytosol)
   Genes: 152331_._27_._peg_._1586

4. O-acetyl-L-homoserine acetate-lyase (L-homocysteine forming) (rxn06078_c)
   H2S2O3 + O-Acetyl-L-homoserine + trdrd -> Acetate + H+ + Sulfite + Homocysteine + trdox  (cytosol)
   Genes: 152331_._27_._peg_._1584

5. O-Acetyl-L-homoserine succinate-lyase (adding cysteine) (rxn02302_c), EC 2.5.1.48
   L-Cysteine + O-Acetyl-L-homoserine <-> Acetate + H+ + Cystathionine  (cytosol)
   Genes: 152331_._27_._peg_._258

6. 3-sulfolactate bisulfite-lyase (rxn07449_c), EC 4.4.1.24
   3-Sulfolactate <-> Pyruvate + Sulfite  (cytosol)
   Genes: 152331_._27_._peg_._1092

7. S-Adenosyl-L-methionine:L-homocysteine S-methyltransferase (rxn00452_c), EC 2.1.1.10
   S-Adenosyl-L-methionine + Homocysteine -> S-Adenosyl-homocysteine + L-Methionine + H+  (cytosol)
   Genes: 152331_._27_._peg_._1025

8. 5-Methyltetrahydropteroyltri-L-glutamate:L-homocysteine S-methyltransferase (rxn03052_c), EC 2.1.1.14
   Homocysteine + 5-Methyltetrahydropteroyltri-L-glutamate <-> L-Methionine + Tetrahydropteroyltri-L-glutamate  (cytosol)
   Genes: 152331_._27_._peg_._570

9. ATP:L-methionine S-adenosyltransferase (rxn00126_c), EC 2.5.1.6
   H2O + ATP + L-Methionine -> Phosphate + PPi + S-Adenosyl-L-methionine + H+  (cytosol)
   Genes: 152331_._27_._peg_._2027

10. 2-keto-4-methylthiobutyrate transamination (rxn05108_c), EC 2.6.1.5, 2.6.1.57
   L-Glutamate + 4-methylthio 2-oxobutyrate <-> 2-Oxoglutarate + L-Methionine  (cytosol)
   Genes: 152331_._27_._peg_._127

11. O-acetyl-L-homoserine:hydrogen sulfide S-(3-amino-3-carboxypropyl)transferase (rxn00952_c), EC 2.5.1.49, 4.2.99.10
   H2S + O-Acetyl-L-homoserine -> Acetate + Homocysteine  (cytosol)
   Genes: 152331_._27_._peg_._1584

12. 3-Mercaptolactate:NAD+ oxidoreductase (rxn02228_c), EC 1.1.1.27
   NAD + 3-Mercaptolactate <-> NADH + H+ + Mercaptopyruvate  (cytosol)
   Genes: 152331_._27_._peg_._1780 or 152331_._27_._peg_._631 or 152331_._27_._peg_._634

13. Succinyl-CoA:L-homoserine O-succinyltransferase (rxn01304_c), EC 2.3.1.46
   Succinyl-CoA + L-Homoserine -> CoA + O-Succinyl-L-homoserine  (cytosol)
   Genes: 152331_._27_._peg_._1583

14. O4-succinyl-L-homoserine:hydrogen sulfide S-(3-amino-3-carboxypropyl)transferase (rxn05957_c), EC 2.5.1.-, 2.5.1.48
   H2S + O-Succinyl-L-homoserine -> Succinate + Homocysteine  (cytosol)
   Genes: 152331_._27_._peg_._1584

15. O-Succinyl-L-homoserine succinate-lyase (deaminating; 2-oxobutanoate-forming) (rxn00740_c), EC 2.5.1.48, 4.3.1.-
   H2O + O-Succinyl-L-homoserine -> NH3 + Succinate + H+ + 2-Oxobutyrate  (cytosol)
   Genes: 152331_._27_._peg_._258

Genes: 152331_._27_._peg_._205, 152331_._27_._peg_._1025, 152331_._27_._peg_._1584, 152331_._27_._peg_._570, 152331_._27_._peg_._2027, 152331_._27_._peg_._258, 152331_._27_._peg_._1586, 152331_._27_._peg_._1780, 152331_._27_._peg_._631, 152331_._27_._peg_._634, 152331_._27_._peg_._1092, 152331_._27_._peg_._127, 152331_._27_._peg_._1583